EMBL GEMs Merdibacter massiliensis Marseille P3254: Glutamate metabolism
Organism: Merdibacter massiliensis Marseille P3254
7 reactions and 6 genes.
The model file names no subsystems; reactions are grouped by the subsystem or pathway that their identifiers have in BiGG, VMH, KEGG or MetaCyc, so a group may be only a fragment of its pathway.

reaction | equation | compartment | EC | gene rule | PMID
Glutaminase | L-Glutamine + H2O => L-Glutamate + Ammonium | periplasm | 6.3.5.5 | WP_075877336.1 | -
Glutamine synthetase | ATP + L-Glutamate + Ammonium => ADP + L-Glutamine + H+ + Phosphate | cytosol | 6.3.1.2 | WP_075877830.1 or WP_075877831.1 | -
Glutaminase | L-Glutamine + H2O => L-Glutamate + Ammonium | cytosol | 6.3.5.5 | WP_075877336.1 | -
Glutamate dehydrogenase  NAD | L-Glutamate + H2O + Nicotinamide adenine dinucleotide => 2-Oxoglutarate + H+ + Nicotinamide adenine dinucleotide - reduced + Ammonium | cytosol | 1.4.1.4 | WP_075877680.1 | -
Glutamate dehydrogenase (NADP) | L-Glutamate + H2O + Nicotinamide adenine dinucleotide phosphate <=> 2-Oxoglutarate + H+ + Nicotinamide adenine dinucleotide phosphate - reduced + Ammonium | cytosol | 1.4.1.4 | WP_075877680.1 | -
Glutamate synthase  NADH2 | 2-Oxoglutarate + L-Glutamine + H+ + Nicotinamide adenine dinucleotide - reduced => 2 L-Glutamate + Nicotinamide adenine dinucleotide | cytosol | 1.4.1.14 | WP_075877827.1 | -
Glutamate synthase (NADPH) | 2-Oxoglutarate + L-Glutamine + H+ + Nicotinamide adenine dinucleotide phosphate - reduced => 2 L-Glutamate + Nicotinamide adenine dinucleotide phosphate | cytosol | 1.4.1.13 | WP_075877827.1 and WP_075877828.1 | -